A KEGG organism pathway
Organism: Methanocaldococcus infernus (Prokaryotes > Archaea > Methanobacteriota > Methanocaldococcus) (part 2 of 4)
The steps and any description are KEGG's general ones. This genome's genes are matched to them by orthology.

Reaction sequence 13:
(3) (2R)-3-Sulfolactate <=> 3-Sulfopyruvate. (2R)-3-Sulfolactate + NAD+ <=> 3-Sulfopyruvate + NADH + H+ (R07136, EC 1.1.1.337, 1.1.1.37). Catalysed by malate dehydrogenase: Metin_1004; L-2-hydroxycarboxylate dehydrogenase (NAD+): Metin_0176.
(4) 3-Sulfopyruvate <=> Sulfoacetaldehyde. 3-Sulfopyruvate <=> Sulfoacetaldehyde + CO2 (R05774, EC 4.1.1.79). Catalysed by sulfopyruvate decarboxylase subunit alpha: Metin_1385; sulfopyruvate decarboxylase subunit beta: Metin_1211.
(5) Sulfoacetaldehyde <=> Coenzyme M. [Protein]-S-sulfanyl-L-cysteine + Sulfoacetaldehyde + 4 Reduced ferredoxin + 4 H+ <=> [Protein]-L-cysteine + Coenzyme M + 4 Oxidized ferredoxin (R09153, EC 2.8.1.17). Catalysed by sulfoacetaldehyde sulfurtransferase: Metin_1210.

Reaction sequence 14:
(1) UMP <=> UDP. ATP + UMP <=> ADP + UDP (R00158, EC 2.7.4.22). Catalysed by uridylate kinase: Metin_1084.
(2) UDP <=> UTP. ATP + UDP <=> ADP + UTP (R00156, EC 2.7.4.6). Catalysed by nucleoside-diphosphate kinase: Metin_0560.
(3) UTP <=> CTP. ATP + UTP + Ammonia <=> ADP + Orthophosphate + CTP (R00571, EC 6.3.4.2). Catalysed by CTP synthase: Metin_0244. Alternatively: ATP + UTP + L-Glutamine + H2O <=> ADP + Orthophosphate + CTP + L-Glutamate (R00573, EC 6.3.4.2). Catalysed by CTP synthase: Metin_0244.
(4) CTP <=> CDP. ATP + CDP <=> ADP + CTP (R00570, EC 2.7.4.6). Catalysed by nucleoside-diphosphate kinase: Metin_0560.

Reaction sequence 15:
(1) D-Fructose 6-phosphate + D-Glyceraldehyde 3-phosphate <=> D-Erythrose 4-phosphate + D-Xylulose 5-phosphate (R01067, EC 2.2.1.1). Catalysed by transketolase: Metin_0185, Metin_1284.
(2) D-Erythrose 4-phosphate + D-Fructose 6-phosphate <=> Sedoheptulose 7-phosphate + D-Glyceraldehyde 3-phosphate. Sedoheptulose 7-phosphate + D-Glyceraldehyde 3-phosphate <=> D-Erythrose 4-phosphate + D-Fructose 6-phosphate (R08575, EC 2.2.1.2). Catalysed by transaldolase: Metin_1349.
(3) Sedoheptulose 7-phosphate + D-Glyceraldehyde 3-phosphate <=> D-Ribose 5-phosphate + D-Xylulose 5-phosphate (R01641, EC 2.2.1.1). Catalysed by transketolase: Metin_0185, Metin_1284.
(4) D-Xylulose 5-phosphate <=> D-Ribulose 5-phosphate. D-Ribulose 5-phosphate <=> D-Xylulose 5-phosphate (R01529, EC 5.1.3.1). Catalysed by ribulose-phosphate 3-epimerase: Metin_0186.
(5) D-Ribulose 5-phosphate <=> D-Ribose 5-phosphate. D-Ribose 5-phosphate <=> D-Ribulose 5-phosphate (R01056, EC 5.3.1.6). Catalysed by ribose 5-phosphate isomerase A: Metin_0682.

Reaction sequence 16:
(1) Pimeloyl-[acyl-carrier protein] <=> 8-Amino-7-oxononanoate. Pimeloyl-[acyl-carrier protein] + L-Alanine <=> 8-Amino-7-oxononanoate + Acyl-carrier protein + CO2 (R10124, EC 2.3.1.47). Catalysed by 8-amino-7-oxononanoate synthase: Metin_1401.
(2) New starting compound: Pimeloyl-CoA <=> 8-Amino-7-oxononanoate. Pimeloyl-CoA + L-Alanine <=> 8-Amino-7-oxononanoate + CoA + CO2 (R03210, EC 2.3.1.47). Catalysed by 8-amino-7-oxononanoate synthase: Metin_1401.
(3) 8-Amino-7-oxononanoate <=> 7,8-Diaminononanoate. S-Adenosyl-L-methionine + 8-Amino-7-oxononanoate <=> S-Adenosyl-4-methylthio-2-oxobutanoate + 7,8-Diaminononanoate (R03231, EC 2.6.1.62). Catalysed by adenosylmethionine---8-amino-7-oxononanoate aminotransferase: Metin_0590.
(4) 7,8-Diaminononanoate <=> Dethiobiotin. ATP + 7,8-Diaminononanoate + CO2 <=> ADP + Orthophosphate + Dethiobiotin (R03182, EC 6.3.3.3). Catalysed by dethiobiotin synthetase: Metin_0188.
(5) Dethiobiotin <=> Biotin. Dethiobiotin + Sulfur donor + 2 S-Adenosyl-L-methionine + 2 e- + 2 H+ <=> Biotin + 2 L-Methionine + 2 5'-Deoxyadenosine (R01078, EC 2.8.1.6). Catalysed by biotin synthase: Metin_0082.

Reaction sequence 17:
(1) GTP <=> (8S)-3',8-Cyclo-7,8-dihydroguanosine 5'-triphosphate. GTP + S-Adenosyl-L-methionine + Reduced acceptor <=> (8S)-3',8-Cyclo-7,8-dihydroguanosine 5'-triphosphate + 5'-Deoxyadenosine + L-Methionine + Acceptor (R09394, EC 4.1.99.22). Catalysed by GTP 3',8-cyclase: Metin_0641.
(2) (8S)-3',8-Cyclo-7,8-dihydroguanosine 5'-triphosphate <=> Precursor Z. (8S)-3',8-Cyclo-7,8-dihydroguanosine 5'-triphosphate + H2O <=> Precursor Z + Diphosphate (R11372, EC 4.6.1.17). Catalysed by cyclic pyranopterin monophosphate synthase: Metin_1001.
(3) Precursor Z <=> Molybdopterin. Precursor Z + 2 Thiocarboxy-[sulfur-carrier protein] <=> Molybdopterin + 2 Sulfur-carrier protein (R09395, EC 2.8.1.12). Catalysed by molybdopterin synthase catalytic subunit: Metin_0211.
(4) Molybdopterin <=> Adenylated molybdopterin. ATP + Molybdopterin <=> Diphosphate + Adenylated molybdopterin (R09726, EC 2.7.7.75). Catalysed by molybdopterin adenylyltransferase: Metin_1047.
(5) Adenylated molybdopterin <=> Molybdoenzyme molybdenum cofactor. Adenylated molybdopterin + Molybdate <=> Molybdoenzyme molybdenum cofactor + AMP + H2O (R09735, EC 2.10.1.1). Catalysed by molybdopterin molybdotransferase: Metin_0096, Metin_0146.

Reaction sequence 18 (genes listed for only part of it):
(1) Glycine + NAD+ <=> ADP-5-ethyl-4-methylthiazole-2-carboxylate. NAD+ + Glycine + Hydrogen sulfide <=> Nicotinamide + ADP-5-ethyl-4-methylthiazole-2-carboxylate + 3 H2O (R12026, EC 2.4.2.59). Catalysed by sulfide-dependent adenosine diphosphate thiazole synthase: Metin_1281.
(2) ADP-5-ethyl-4-methylthiazole-2-carboxylate <=> 2-(2-Carboxy-4-methylthiazol-5-yl)ethyl phosphate. Reaction R10711. No gene is listed for this step.
(3) New starting compound: Aminoimidazole ribotide <=> 4-Amino-2-methyl-5-(phosphooxymethyl)pyrimidine. Aminoimidazole ribotide + S-Adenosyl-L-methionine <=> 4-Amino-2-methyl-5-(phosphooxymethyl)pyrimidine + 5'-Deoxyadenosine + L-Methionine + Formate + CO (R03472, EC 4.1.99.17). Catalysed by phosphomethylpyrimidine synthase: Metin_0411.
(4) 4-Amino-2-methyl-5-(phosphooxymethyl)pyrimidine <=> 4-Amino-5-hydroxymethyl-2-methylpyrimidine diphosphate. ATP + 4-Amino-2-methyl-5-(phosphooxymethyl)pyrimidine <=> ADP + 4-Amino-5-hydroxymethyl-2-methylpyrimidine diphosphate (R04509, EC 2.7.4.7). Catalysed by hydroxymethylpyrimidine kinase / phosphomethylpyrimidine kinase / thiamine-phosphate diphosphorylase: Metin_1371.
(5) 4-Amino-5-hydroxymethyl-2-methylpyrimidine diphosphate + 2-(2-Carboxy-4-methylthiazol-5-yl)ethyl phosphate <=> Thiamin monophosphate. 4-Amino-5-hydroxymethyl-2-methylpyrimidine diphosphate + 2-(2-Carboxy-4-methylthiazol-5-yl)ethyl phosphate <=> Thiamin monophosphate + Diphosphate + CO2 (R10712, EC 2.5.1.3). Catalysed by hydroxymethylpyrimidine kinase / phosphomethylpyrimidine kinase / thiamine-phosphate diphosphorylase: Metin_1371.
(6) Thiamin monophosphate <=> Thiamin diphosphate. ATP + Thiamin monophosphate <=> ADP + Thiamin diphosphate (R00617, EC 2.7.4.16). Catalysed by thiamine-monophosphate kinase: Metin_0873.

Reaction sequence 19:
(1) IMP <=> N6-(1,2-Dicarboxyethyl)-AMP. GTP + IMP + L-Aspartate <=> GDP + Orthophosphate + N6-(1,2-Dicarboxyethyl)-AMP (R01135, EC 6.3.4.4). Catalysed by adenylosuccinate synthase: Metin_1037.
(2) N6-(1,2-Dicarboxyethyl)-AMP <=> AMP. N6-(1,2-Dicarboxyethyl)-AMP <=> Fumarate + AMP (R01083, EC 4.3.2.2). Catalysed by adenylosuccinate lyase: Metin_1243.
(3) AMP <=> ADP. ATP + AMP <=> 2 ADP (R00127, EC 2.7.4.3). Catalysed by adenylate kinase: Metin_0612; adenylate kinase: Metin_0909.
(4) ADP <=> ATP. ATP + NDP <=> ADP + Nucleoside triphosphate (R00331, EC 2.7.4.6). Catalysed by nucleoside-diphosphate kinase: Metin_0560.

Reaction sequence 20:
(1) L-Arginine <=> Agmatine. L-Arginine <=> Agmatine + CO2 (R00566, EC 4.1.1.19). Catalysed by arginine decarboxylase: Metin_1355.
(2) Agmatine <=> Putrescine. Agmatine + H2O <=> Putrescine + Urea (R01157, EC 3.5.3.11). Catalysed by agmatinase: Metin_1095.
(3) New starting compound: S-Adenosyl-L-methionine <=> S-Adenosylmethioninamine. S-Adenosyl-L-methionine + H+ <=> S-Adenosylmethioninamine + CO2 (R00178, EC 4.1.1.50). Catalysed by S-adenosylmethionine decarboxylase: Metin_1356.
(4) S-Adenosylmethioninamine + Putrescine <=> Spermidine. S-Adenosylmethioninamine + Putrescine <=> 5'-Methylthioadenosine + Spermidine (R01920, EC 2.5.1.16). Catalysed by spermidine synthase: Metin_1357.

Reaction sequence 21:
(1) Pyruvate <=> (R)-2-Methylmalate. Acetyl-CoA + Pyruvate + H2O <=> (R)-2-Methylmalate + CoA (R07399, EC 2.3.3.21). Catalysed by (R)-citramalate synthase: Metin_0505.
(2) (R)-2-Methylmalate <=> 2-Methylmaleate. (R)-2-Methylmalate <=> 2-Methylmaleate + H2O (R03896, EC 4.2.1.35). Catalysed by 3-isopropylmalate/(R)-2-methylmalate dehydratase large subunit: Metin_0906; 3-isopropylmalate/(R)-2-methylmalate dehydratase small subunit: Metin_1079.
(3) 2-Methylmaleate <=> D-erythro-3-Methylmalate. 2-Methylmaleate + H2O <=> D-erythro-3-Methylmalate (R03898, EC 4.2.1.35). Catalysed by 3-isopropylmalate/(R)-2-methylmalate dehydratase large subunit: Metin_0906; 3-isopropylmalate/(R)-2-methylmalate dehydratase small subunit: Metin_1079.
(4) D-erythro-3-Methylmalate <=> 2-Oxobutanoate. 2-Oxobutanoate + CO2 + NADH + H+ <=> D-erythro-3-Methylmalate + NAD+ (R00994, EC 1.1.1.85). Catalysed by 3-isopropylmalate dehydrogenase: Metin_0657.

Reaction sequence 22:
(1) 3-Methyl-2-oxobutanoic acid + Acetyl-CoA <=> alpha-Isopropylmalate. alpha-Isopropylmalate + CoA <=> Acetyl-CoA + 3-Methyl-2-oxobutanoic acid + H2O (R01213, EC 2.3.3.13). Catalysed by 2-isopropylmalate synthase: Metin_0455.
(2) alpha-Isopropylmalate => (2R,3S)-3-Isopropylmalate. alpha-Isopropylmalate <=> 2-Isopropylmaleate + H2O (R03968, EC 4.2.1.33). Catalysed by 3-isopropylmalate/(R)-2-methylmalate dehydratase large subunit: Metin_0906; 3-isopropylmalate/(R)-2-methylmalate dehydratase small subunit: Metin_1079. Then: (2R,3S)-3-Isopropylmalate <=> 2-Isopropylmaleate + H2O (R04001, EC 4.2.1.33). Catalysed by 3-isopropylmalate/(R)-2-methylmalate dehydratase large subunit: Metin_0906; 3-isopropylmalate/(R)-2-methylmalate dehydratase small subunit: Metin_1079.
(3) (2R,3S)-3-Isopropylmalate <=> 4-Methyl-2-oxopentanoate. (2R,3S)-3-Isopropylmalate + NAD+ <=> (2S)-2-Isopropyl-3-oxosuccinate + NADH + H+ (R04426, EC 1.1.1.85). Catalysed by 3-isopropylmalate dehydrogenase: Metin_0657. Then: 4-Methyl-2-oxopentanoate + CO2 <=> (2S)-2-Isopropyl-3-oxosuccinate (R01652). Non-enzymatic.

Reaction sequence 23:
(1) D-Fructose 6-phosphate <=> D-Glucosamine 6-phosphate. L-Glutamine + D-Fructose 6-phosphate <=> L-Glutamate + D-Glucosamine 6-phosphate (R00768, EC 2.6.1.16). Catalysed by glutamine---fructose-6-phosphate transaminase (isomerizing): Metin_1335.
(2) D-Glucosamine 6-phosphate <=> alpha-D-Glucosamine 1-phosphate. alpha-D-Glucosamine 1-phosphate <=> D-Glucosamine 6-phosphate (R02060, EC 5.4.2.10). Catalysed by phosphoglucosamine mutase: Metin_1086.
(3) alpha-D-Glucosamine 1-phosphate <=> N-Acetyl-alpha-D-glucosamine 1-phosphate. Acetyl-CoA + alpha-D-Glucosamine 1-phosphate <=> CoA + N-Acetyl-alpha-D-glucosamine 1-phosphate (R05332, EC 2.3.1.157). Catalysed by UDP-N-acetylglucosamine diphosphorylase / glucose-1-phosphate thymidylyltransferase / UDP-N-acetylgalactosamine diphosphorylase / glucosamine-1-phosphate N-acetyltransferase / galactosamine-1-phosphate N-acetyltransferase: Metin_0997.
(4) N-Acetyl-alpha-D-glucosamine 1-phosphate <=> UDP-N-acetyl-alpha-D-glucosamine. UTP + N-Acetyl-alpha-D-glucosamine 1-phosphate <=> Diphosphate + UDP-N-acetyl-alpha-D-glucosamine (R00416, EC 2.7.7.23). Catalysed by UDP-N-acetylglucosamine diphosphorylase / glucose-1-phosphate thymidylyltransferase / UDP-N-acetylgalactosamine diphosphorylase / glucosamine-1-phosphate N-acetyltransferase / galactosamine-1-phosphate N-acetyltransferase: Metin_0997.

Reaction sequence 24:
(1) Dimethylallyl diphosphate + Isopentenyl diphosphate <=> Geranyl diphosphate. Dimethylallyl diphosphate + Isopentenyl diphosphate <=> Diphosphate + Geranyl diphosphate (R01658, EC 2.5.1.1). Catalysed by geranylgeranyl diphosphate synthase, type I: Metin_0789.
(2) Geranyl diphosphate + Isopentenyl diphosphate <=> trans,trans-Farnesyl diphosphate. Geranyl diphosphate + Isopentenyl diphosphate <=> Diphosphate + trans,trans-Farnesyl diphosphate (R02003, EC 2.5.1.10). Catalysed by geranylgeranyl diphosphate synthase, type I: Metin_0789.
(3) trans,trans-Farnesyl diphosphate + Isopentenyl diphosphate <=> Geranylgeranyl diphosphate. trans,trans-Farnesyl diphosphate + Isopentenyl diphosphate <=> Diphosphate + Geranylgeranyl diphosphate (R02061, EC 2.5.1.29). Catalysed by geranylgeranyl diphosphate synthase, type I: Metin_0789.

Reaction sequence 25:
(1) CO2 <=> CO. CO + H2O + 2 Oxidized ferredoxin <=> CO2 + 2 Reduced ferredoxin + 2 H+ (R07157, EC 1.2.7.4). Catalysed by anaerobic carbon-monoxide dehydrogenase, CODH/ACS complex subunit alpha: Metin_1030; anaerobic carbon-monoxide dehydrogenase, CODH/ACS complex subunit epsilon: Metin_1031; anaerobic carbon-monoxide dehydrogenase iron sulfur subunit: Metin_0080, Metin_1341, Metin_1342.
(2) CO <=> Acetyl-CoA. Acetyl-CoA + 5,6,7,8-Tetrahydromethanopterin <=> CoA + 5-Methyl-5,6,7,8-tetrahydromethanopterin + CO (R09096). Catalysed by acetyl-CoA decarbonylase/synthase, CODH/ACS complex subunit beta: Metin_0081, Metin_1228; acetyl-CoA decarbonylase/synthase, CODH/ACS complex subunit delta: Metin_1344; acetyl-CoA decarbonylase/synthase, CODH/ACS complex subunit gamma: Metin_1345. Alternatively: Acetyl-CoA + Tetrahydrosarcinapterin <=> CoA + 5-Methyl-H4SPT + CO (R10219). Catalysed by acetyl-CoA decarbonylase/synthase, CODH/ACS complex subunit beta: Metin_0081, Metin_1228; acetyl-CoA decarbonylase/synthase, CODH/ACS complex subunit delta: Metin_1344; acetyl-CoA decarbonylase/synthase, CODH/ACS complex subunit gamma: Metin_1345.

Reaction sequence 26:
(1) D-Fructose 6-phosphate <=> D-arabino-Hex-3-ulose 6-phosphate. D-arabino-Hex-3-ulose 6-phosphate <=> D-Fructose 6-phosphate (R05339, EC 5.3.1.27). Catalysed by 6-phospho-3-hexuloisomerase: Metin_0760.
(2) D-arabino-Hex-3-ulose 6-phosphate <=> D-Ribulose 5-phosphate. D-Ribulose 5-phosphate + Formaldehyde <=> D-arabino-Hex-3-ulose 6-phosphate (R05338, EC 4.1.2.43). Catalysed by 3-hexulose-6-phosphate synthase: Metin_1445; bifunctional enzyme Fae/Hps: Metin_1286.
(3) D-Ribulose 5-phosphate <=> D-Ribose 5-phosphate. Reaction R01056 (Metin_0682), as in step 5 of reaction sequence 15.

Reaction sequence 27:
(1) Carbamoyl phosphate + L-Ornithine <=> L-Citrulline. Carbamoyl phosphate + L-Ornithine <=> Orthophosphate + L-Citrulline (R01398, EC 2.1.3.3). Catalysed by ornithine carbamoyltransferase: Metin_0336.
(2) L-Citrulline + L-Aspartate <=> N-(L-Arginino)succinate. ATP + L-Citrulline + L-Aspartate <=> AMP + Diphosphate + N-(L-Arginino)succinate (R01954, EC 6.3.4.5). Catalysed by argininosuccinate synthase: Metin_1236.
(3) N-(L-Arginino)succinate <=> L-Arginine + Fumarate. N-(L-Arginino)succinate <=> Fumarate + L-Arginine (R01086, EC 4.3.2.1). Catalysed by argininosuccinate lyase: Metin_0880.

Reaction sequence 28:
(1) UDP-glucose <=> UDP-glucuronate. UDP-glucose + H2O + 2 NAD+ <=> UDP-glucuronate + 2 NADH + 2 H+ (R00286, EC 1.1.1.22). Catalysed by UDPglucose 6-dehydrogenase: Metin_1456.
(2) UDP-glucuronate <=> UDP-D-galacturonate (R01385, EC 5.1.3.6). Catalysed by UDP-glucuronate 4-epimerase: Metin_1457.

Reaction sequence 29:
(1) UDP-N-acetyl-alpha-D-glucosamine <=> UDP-N-acetyl-D-mannosamine (R00420, EC 5.1.3.14). Catalysed by UDP-N-acetylglucosamine 2-epimerase (non-hydrolysing): Metin_1206.
(2) UDP-N-acetyl-D-mannosamine <=> UDP-N-acetyl-D-mannosaminouronate. UDP-N-acetyl-D-mannosamine + 2 NAD+ + H2O <=> UDP-N-acetyl-D-mannosaminouronate + 2 NADH + 2 H+ (R03317, EC 1.1.1.336). Catalysed by UDP-N-acetyl-D-mannosaminuronic acid dehydrogenase: Metin_0591.

Reaction sequence 30:
(1) UDP-glucose <=> UDP-alpha-D-galactose (R00291, EC 5.1.3.2). Catalysed by UDP-glucose 4-epimerase: Metin_0128.
(2) UDP-alpha-D-galactose <=> UDP-alpha-D-galactofuranose (R00505, EC 5.4.99.9). Catalysed by UDP-galactopyranose mutase: Metin_0221, Metin_1467.

Reaction sequence 31 (genes listed for only part of it):
(1) alpha-D-Glucose <=> alpha-D-Glucose 6-phosphate. alpha-D-Glucose + ADP <=> alpha-D-Glucose 6-phosphate + AMP (R09085, EC 2.7.1.147). Catalysed by ADP-dependent phosphofructokinase/glucokinase: Metin_0227.
(2) alpha-D-Glucose 6-phosphate <=> D-Fructose 6-phosphate (R13199, EC 5.3.1.9). Catalysed by glucose-6-phosphate isomerase: Metin_0228.
(3) D-Fructose 6-phosphate <=> D-Fructose 1,6-bisphosphate. ADP + D-Fructose 6-phosphate <=> AMP + D-Fructose 1,6-bisphosphate (R05805, EC 2.7.1.146). Catalysed by ADP-dependent phosphofructokinase/glucokinase: Metin_0227.
(4) D-Fructose 1,6-bisphosphate <=> Glycerone phosphate + D-Glyceraldehyde 3-phosphate (R01068, EC 4.1.2.13). Catalysed by fructose 1,6-bisphosphate aldolase/phosphatase: Metin_0568; fructose-bisphosphate aldolase / 6-deoxy-5-ketofructose 1-phosphate synthase: Metin_0355; fructose-bisphosphate aldolase / 2-amino-3,7-dideoxy-D-threo-hept-6-ulosonate synthase: Metin_0016.
(5) Glycerone phosphate <=> D-Glyceraldehyde 3-phosphate. D-Glyceraldehyde 3-phosphate <=> Glycerone phosphate (R01015, EC 5.3.1.1). Catalysed by triosephosphate isomerase (TIM): Metin_1270.
(6) D-Glyceraldehyde 3-phosphate <=> 3-Phospho-D-glyceroyl phosphate. D-Glyceraldehyde 3-phosphate + Orthophosphate + NAD+ <=> 3-Phospho-D-glyceroyl phosphate + NADH + H+ (R01061, EC 1.2.1.59). Catalysed by glyceraldehyde-3-phosphate dehydrogenase (NAD(P)+) (phosphorylating): Metin_0953. Alternatively: D-Glyceraldehyde 3-phosphate + Orthophosphate + NADP+ <=> 3-Phospho-D-glyceroyl phosphate + NADPH + H+ (R01063, EC 1.2.1.59). Catalysed by glyceraldehyde-3-phosphate dehydrogenase (NAD(P)+) (phosphorylating): Metin_0953.
(7) 3-Phospho-D-glyceroyl phosphate <=> 3-Phospho-D-glycerate. ATP + 3-Phospho-D-glycerate <=> ADP + 3-Phospho-D-glyceroyl phosphate (R01512, EC 2.7.2.3). Catalysed by phosphoglycerate kinase: Metin_0419.
  Alternative to steps 6-7: D-Glyceraldehyde 3-phosphate <=> 3-Phospho-D-glycerate. D-Glyceraldehyde 3-phosphate + H2O + 2 Oxidized ferredoxin <=> 3-Phospho-D-glycerate + 2 H+ + 2 Reduced ferredoxin (R07159, EC 1.2.7.6). Catalysed by glyceraldehyde-3-phosphate dehydrogenase (ferredoxin): Metin_0063.
(8) 3-Phospho-D-glycerate <=> 2-Phospho-D-glycerate. 2-Phospho-D-glycerate <=> 3-Phospho-D-glycerate (R01518, EC 5.4.2.12). Catalysed by 2,3-bisphosphoglycerate-independent phosphoglycerate mutase: Metin_0150, Metin_0667.
(9) 2-Phospho-D-glycerate <=> Phosphoenolpyruvate. 2-Phospho-D-glycerate <=> Phosphoenolpyruvate + H2O (R00658, EC 4.2.1.11). Catalysed by enolase 1/2/3: Metin_0604.
(10) Phosphoenolpyruvate <=> Pyruvate. Reaction R00200. No gene is listed for this step.

Reaction sequence 32 (genes listed for only part of it):
(1) 5-Phospho-alpha-D-ribose 1-diphosphate + L-Glutamine <=> 5-Phosphoribosylamine. 5-Phosphoribosylamine + Diphosphate + L-Glutamate <=> L-Glutamine + 5-Phospho-alpha-D-ribose 1-diphosphate + H2O (R01072, EC 2.4.2.14). Catalysed by amidophosphoribosyltransferase: Metin_0356.
(2) 5-Phosphoribosylamine <=> 5'-Phosphoribosylglycinamide. ATP + 5-Phosphoribosylamine + Glycine <=> ADP + Orthophosphate + 5'-Phosphoribosylglycinamide (R04144, EC 6.3.4.13). Catalysed by phosphoribosylamine---glycine ligase: Metin_1331.
(3) 5'-Phosphoribosylglycinamide <=> 5'-Phosphoribosyl-N-formylglycinamide. Formate + ATP + 5'-Phosphoribosylglycinamide <=> ADP + Orthophosphate + 5'-Phosphoribosyl-N-formylglycinamide (R06974, EC 6.3.1.21). Catalysed by phosphoribosylglycinamide formyltransferase 2: Metin_0207.
(4) 5'-Phosphoribosyl-N-formylglycinamide <=> 2-(Formamido)-N1-(5'-phosphoribosyl)acetamidine. ATP + 5'-Phosphoribosyl-N-formylglycinamide + L-Glutamine + H2O <=> ADP + Orthophosphate + 2-(Formamido)-N1-(5'-phosphoribosyl)acetamidine + L-Glutamate (R04463, EC 6.3.5.3). Catalysed by phosphoribosylformylglycinamidine synthase subunit PurS: Metin_0735; phosphoribosylformylglycinamidine synthase subunit PurQ / glutaminase: Metin_0471; phosphoribosylformylglycinamidine synthase subunit PurL: Metin_0494.
(5) 2-(Formamido)-N1-(5'-phosphoribosyl)acetamidine <=> Aminoimidazole ribotide. ATP + 2-(Formamido)-N1-(5'-phosphoribosyl)acetamidine <=> ADP + Orthophosphate + Aminoimidazole ribotide (R04208, EC 6.3.3.1). Catalysed by phosphoribosylformylglycinamidine cyclo-ligase: Metin_0401.
(6) Aminoimidazole ribotide <=> 5-Carboxyamino-1-(5-phospho-D-ribosyl)imidazole. Reaction R07404. No gene is listed for this step.
(7) 5-Carboxyamino-1-(5-phospho-D-ribosyl)imidazole <=> 1-(5-Phospho-D-ribosyl)-5-amino-4-imidazolecarboxylate (R07405, EC 5.4.99.18). Catalysed by 5-(carboxyamino)imidazole ribonucleotide mutase: Metin_1399.
(8) 1-(5-Phospho-D-ribosyl)-5-amino-4-imidazolecarboxylate <=> 1-(5'-Phosphoribosyl)-5-amino-4-(N-succinocarboxamide)-imidazole. ATP + 1-(5-Phospho-D-ribosyl)-5-amino-4-imidazolecarboxylate + L-Aspartate <=> ADP + Orthophosphate + 1-(5'-Phosphoribosyl)-5-amino-4-(N-succinocarboxamide)-imidazole (R04591, EC 6.3.2.6). Catalysed by phosphoribosylaminoimidazole-succinocarboxamide synthase: Metin_0125.
(9) 1-(5'-Phosphoribosyl)-5-amino-4-(N-succinocarboxamide)-imidazole <=> 1-(5'-Phosphoribosyl)-5-amino-4-imidazolecarboxamide. 1-(5'-Phosphoribosyl)-5-amino-4-(N-succinocarboxamide)-imidazole <=> Fumarate + 1-(5'-Phosphoribosyl)-5-amino-4-imidazolecarboxamide (R04559, EC 4.3.2.2). Catalysed by adenylosuccinate lyase: Metin_1243.
(10) 1-(5'-Phosphoribosyl)-5-amino-4-imidazolecarboxamide <=> 1-(5'-Phosphoribosyl)-5-formamido-4-imidazolecarboxamide. Formate + ATP + 1-(5'-Phosphoribosyl)-5-amino-4-imidazolecarboxamide <=> ADP + Orthophosphate + 1-(5'-Phosphoribosyl)-5-formamido-4-imidazolecarboxamide (R06975, EC 6.3.4.23). Catalysed by 5-formaminoimidazole-4-carboxamide-1-(beta)-D-ribofuranosyl 5'-monophosphate synthetase: Metin_0767.
(11) 1-(5'-Phosphoribosyl)-5-formamido-4-imidazolecarboxamide <=> IMP. IMP + H2O <=> 1-(5'-Phosphoribosyl)-5-formamido-4-imidazolecarboxamide (R01127, EC 3.5.4.10). Catalysed by IMP cyclohydrolase: Metin_0589.

Reaction sequence 33 (genes listed for only part of it):
(1) 5-Phospho-alpha-D-ribose 1-diphosphate <=> 1-(5-Phospho-D-ribosyl)-ATP. 1-(5-Phospho-D-ribosyl)-ATP + Diphosphate <=> ATP + 5-Phospho-alpha-D-ribose 1-diphosphate (R01071, EC 2.4.2.17). Catalysed by ATP phosphoribosyltransferase: Metin_0781.
(2) 1-(5-Phospho-D-ribosyl)-ATP <=> Phosphoribosyl-AMP. 1-(5-Phospho-D-ribosyl)-ATP + H2O <=> Phosphoribosyl-AMP + Diphosphate (R04035, EC 3.6.1.31). Catalysed by phosphoribosyl-ATP pyrophosphohydrolase: Metin_0598.
(3) Phosphoribosyl-AMP <=> 5-(5-Phospho-D-ribosylaminoformimino)-1-(5-phosphoribosyl)-imidazole-4-carboxamide. Phosphoribosyl-AMP + H2O <=> 5-(5-Phospho-D-ribosylaminoformimino)-1-(5-phosphoribosyl)-imidazole-4-carboxamide (R04037, EC 3.5.4.19). Catalysed by phosphoribosyl-AMP cyclohydrolase: Metin_0168.
(4) 5-(5-Phospho-D-ribosylaminoformimino)-1-(5-phosphoribosyl)-imidazole-4-carboxamide <=> N-(5'-Phospho-D-1'-ribulosylformimino)-5-amino-1-(5''-phospho-D-ribosyl)-4-imidazolecarboxamide (R04640, EC 5.3.1.16). Catalysed by phosphoribosylformimino-5-aminoimidazole carboxamide ribotide isomerase: Metin_0072, Metin_0741.
(5) N-(5'-Phospho-D-1'-ribulosylformimino)-5-amino-1-(5''-phospho-D-ribosyl)-4-imidazolecarboxamide <=> D-erythro-1-(Imidazol-4-yl)glycerol 3-phosphate. N-(5'-Phospho-D-1'-ribulosylformimino)-5-amino-1-(5''-phospho-D-ribosyl)-4-imidazolecarboxamide + L-Glutamine <=> D-erythro-1-(Imidazol-4-yl)glycerol 3-phosphate + 1-(5'-Phosphoribosyl)-5-amino-4-imidazolecarboxamide + L-Glutamate (R04558, EC 4.3.2.10). Catalysed by imidazole glycerol-phosphate synthase subunit HisF: Metin_1274; imidazole glycerol-phosphate synthase subunit HisH: Metin_0818.
(6) D-erythro-1-(Imidazol-4-yl)glycerol 3-phosphate <=> 3-(Imidazol-4-yl)-2-oxopropyl phosphate. D-erythro-1-(Imidazol-4-yl)glycerol 3-phosphate <=> 3-(Imidazol-4-yl)-2-oxopropyl phosphate + H2O (R03457, EC 4.2.1.19). Catalysed by imidazoleglycerol-phosphate dehydratase: Metin_1159.
(7) 3-(Imidazol-4-yl)-2-oxopropyl phosphate <=> L-Histidinol phosphate. L-Histidinol phosphate + 2-Oxoglutarate <=> 3-(Imidazol-4-yl)-2-oxopropyl phosphate + L-Glutamate (R03243, EC 2.6.1.9). Catalysed by histidinol-phosphate aminotransferase: Metin_0521.
(8) L-Histidinol phosphate <=> L-Histidinol. Reaction R03013. No gene is listed for this step.
(9) L-Histidinol <=> L-Histidinal. L-Histidinol + NAD+ <=> L-Histidinal + NADH + H+ (R03012, EC 1.1.1.23). Catalysed by histidinol dehydrogenase: Metin_0099.
(10) L-Histidinal <=> L-Histidine. L-Histidinal + H2O + NAD+ <=> L-Histidine + NADH + H+ (R01163, EC 1.1.1.23). Catalysed by histidinol dehydrogenase: Metin_0099.

Reaction sequence 34 (genes listed for only part of it):
(1) L-Aspartate <=> 4-Phospho-L-aspartate. Reaction R00480 (Metin_0677), as in step 1 of reaction sequence 5.
(2) 4-Phospho-L-aspartate <=> L-Aspartate 4-semialdehyde. Reaction R02291 (Metin_0105), as in step 2 of reaction sequence 5.
(3) L-Aspartate 4-semialdehyde <=> (2S,4S)-4-Hydroxy-2,3,4,5-tetrahydrodipicolinate. Reaction R10147 (Metin_0895), as in step 3 of reaction sequence 5.
(4) (2S,4S)-4-Hydroxy-2,3,4,5-tetrahydrodipicolinate <=> 2,3,4,5-Tetrahydrodipicolinate. Reaction R04198 (Metin_0713), as in step 4 of reaction sequence 5. Alternatively: Reaction R04199 (Metin_0713), as in step 4 of reaction sequence 5.
(5) 2,3,4,5-Tetrahydrodipicolinate <=> N-Succinyl-2-L-amino-6-oxoheptanedioate. Reaction R04365. No gene is listed for this step.
(6) N-Succinyl-2-L-amino-6-oxoheptanedioate <=> N-Succinyl-LL-2,6-diaminoheptanedioate. N-Succinyl-LL-2,6-diaminoheptanedioate + 2-Oxoglutarate <=> N-Succinyl-2-L-amino-6-oxoheptanedioate + L-Glutamate (R04475, EC 2.6.1.17). Catalysed by acetylornithine/N-succinyldiaminopimelate aminotransferase: Metin_1003.
(7) N-Succinyl-LL-2,6-diaminoheptanedioate <=> LL-2,6-Diaminoheptanedioate. N-Succinyl-LL-2,6-diaminoheptanedioate + H2O <=> Succinate + LL-2,6-Diaminoheptanedioate (R02734, EC 3.5.1.18). Catalysed by succinyl-diaminopimelate desuccinylase: Metin_0092.
(8) LL-2,6-Diaminoheptanedioate <=> meso-2,6-Diaminoheptanedioate. Reaction R02735 (Metin_0232), as in step 6 of reaction sequence 5.
(9) meso-2,6-Diaminoheptanedioate <=> L-Lysine. Reaction R00451 (Metin_0426), as in step 7 of reaction sequence 5.

Reaction sequence 35 (genes listed for only part of it):
(1) Uroporphyrinogen III <=> Precorrin 2. Reaction R03194 (Metin_0535), as in step 1 of reaction sequence 2.
(2) Precorrin 2 <=> Precorrin 3A. S-Adenosyl-L-methionine + Precorrin 2 <=> S-Adenosyl-L-homocysteine + Precorrin 3A + H+ (R03948, EC 2.1.1.130). Catalysed by precorrin-2/cobalt-factor-2 C20-methyltransferase: Metin_0115.
(3) Precorrin 3A <=> Precorrin 3B. Reaction R05217. No gene is listed for this step.
(4) Precorrin 3B <=> Precorrin 4. S-Adenosyl-L-methionine + Precorrin 3B <=> S-Adenosyl-L-homocysteine + Precorrin 4 (R05180, EC 2.1.1.131). Catalysed by precorrin-3B C17-methyltransferase / cobalt-factor III methyltransferase: Metin_0425.
(5) Precorrin 4 <=> Precorrin 5. S-Adenosyl-L-methionine + Precorrin 4 <=> S-Adenosyl-L-homocysteine + Precorrin 5 (R05181, EC 2.1.1.133). Catalysed by precorrin-4/cobalt-precorrin-4 C11-methyltransferase: Metin_1179.
(6) Precorrin 5 <=> Precorrin 6X. Reaction R05219. No gene is listed for this step.
(7) Precorrin 6X <=> Precorrin 6Y. Precorrin 6Y + NADP+ <=> Precorrin 6X + NADPH + H+ (R05150, EC 1.3.1.54). Catalysed by precorrin-6A/cobalt-precorrin-6A reductase: Metin_0057.
(8) Precorrin 6Y <=> Precorrin 8X. Reaction R05149. No gene is listed for this step.
(9) Precorrin 8X <=> Hydrogenobyrinate (R05177, EC 5.4.99.61). Catalysed by precorrin-8X/cobalt-precorrin-8 methylmutase: Metin_1234.
(10) Hydrogenobyrinate <=> Hydrogenobyrinate a,c diamide. Hydrogenobyrinate + 2 L-Glutamine + 2 ATP + 2 H2O <=> Hydrogenobyrinate a,c diamide + 2 Orthophosphate + 2 L-Glutamate + 2 ADP (R05224, EC 6.3.5.9). Catalysed by cobyrinic acid a,c-diamide synthase: Metin_1439.

Name of this pathway: Metabolic pathways - Methanocaldococcus infernus
KEGG pathway mif01100
